Aminosugar metabolism in Escherichia coli 8 2524
Subsystem of AGORA2 Escherichia coli 8 2524, a genome-scale metabolic model of Escherichia coli 8 2524, version 2.01. It holds 18 reactions and 29 genes.

- N-acetylneuraminate → N-acetyl-D-mannosamine + Pyruvate in the cytosol. N-Acetylneuraminate lyase (EC 4.1.3.3), encoded by (WP_000224714.1 or BC58_RS07020) or (WP_000224714.1 or BC58_RS07020). Rhea 23299; KEGG R01811; MetaNetX MNXR95296.
- N-acetyl-D-mannosamine + ATP → N-acetyl-D-mannosamine 6-phosphate(2-) + ADP + proton in the cytosol. N-Acetyl-D-Mannosamine Kinase (EC 2.7.1.60), encoded by BC58_RS07035 or WP_000209030.1. Rhea 25256; KEGG R02705; MetaNetX MNXR95805.
- N-acetyl-D-mannosamine 6-phosphate(2-) ⇌ N-acetyl-D-glucosamine 6-phosphate(2-) in the cytosol. N-acetylmannosamine 6-phosphate epimerase (EC 5.1.3.9), encoded by BC58_RS07030 or WP_001301938.1. MetaNetX MNXR81674.
- N-acetyl-D-glucosamine 6-phosphate(2-) ⇌ N-Acetyl-D-glucosamine 1-phosphate in the cytosol. Phosphoacetylglucosamine Mutase (EC 5.4.2.3), encoded by BC58_RS01020 or WP_000816471.1. MetaNetX MNXR95250.
- N-Acetyl-D-glucosamine 1-phosphate + proton + UTP → Diphosphate + UDP-N-acetyl-alpha-D-glucosamine(2-) in the cytosol. UDP-N-Acetylglucosamine Diphosphorylase (EC 2.7.7.23), encoded by 1005460.3.4599_5_4.peg. MetaNetX MNXR105033.
- UDP-N-acetyl-alpha-D-glucosamine(2-) ⇌ UDP-N-acetyl-D-mannosamine in the cytosol. UDP-N-acetylglucosamine 2-epimerase (EC 5.1.3.14), encoded by BC58_RS03950. MetaNetX MNXR55976.
- Water + 2 Nicotinamide adenine dinucleotide + UDP-N-acetyl-D-mannosamine → 3 proton + 2 Nicotinamide adenine dinucleotide - reduced + UDP-N-acetyl-D-mannosaminouronate in the cytosol. UDP-N-acetyl-D-mannosamine oxidoreductase (EC 1.1.1.336), encoded by WP_000006621.1 or BC58_RS03945. MetaNetX MNXR55975.
- Water + UDP-N-acetyl-alpha-D-glucosamine(2-) ⇌ N-acetyl-D-mannosamine + proton + UDP in the cytosol. UDP-N-acetyl-D-glucosamine 2-epimerase (Hydrolysis) (EC 3.2.1.183, 5.1.3.14, 5.1.3.7), encoded by BC58_RS03950. KEGG R00414; MetaNetX MNXR105025.
- N-acetyl-D-mannosamine + hydrogenphosphate ⇌ N-acetyl-D-mannosamine 6-phosphate(2-) + Water in the cytosol. N-Acetyl-D-mannosamine 6-phosphate hydrolase, encoded by WP_001302045.1.
- UDP-N-acetyl-alpha-D-glucosamine(2-) ⇌ UDP-N-acetyl-D-galactosamine(2-) in the cytosol. UDP-N-Acetylglucosamine 4-Epimerase (EC 5.1.3.7), encoded by BC58_RS21675 or (BC58_RS13250 or WP_001265448.1 or BC58_RS21675). MetaNetX MNXR55978.
- (R)-3-Hydroxytetradecanoyl-[acyl-carrier protein] + UDP-N-acetyl-alpha-D-glucosamine(2-) ⇌ acyl carrier protein + UDP-3-O-(3-hydroxytetradecanoyl)-N-acetylglucosamine in the cytosol. UDP-N-acetylglucosamine acyltransferase (EC 2.3.1.129), encoded by WP_000565963.1 or BC58_RS24625. MetaNetX MNXR38095.
- Phosphoenolpyruvate + UDP-N-acetyl-alpha-D-glucosamine(2-) ⇌ hydrogenphosphate + UDP-N-acetyl-3-O-(1-carboxyvinyl)-D-glucosamine in the cytosol. UDP-N-acetylglucosamine 1-carboxyvinyltransferase (EC 2.5.1.7), encoded by BC58_RS07165 or WP_000357265.1. MetaNetX MNXR55980.
- N-acetyl-D-glucosamine 6-phosphate(2-) + Water → Acetate + D-Glucosamine 6-phosphate in the cytosol. N-Acetylglucosamine-6-Phosphate Deacetylase (EC 3.5.1.25), encoded by WP_001301829.1 or BC58_RS22075 or WP_000271153.1. Rhea 22939; KEGG R02059; MetaNetX MNXR95528.
- D-Glucosamine 6-phosphate + Water → D-Fructose 6-phosphate + Ammonium in the cytosol. Glucosamine-6-Phosphate Deaminase (EC 3.5.99.6), encoded by WP_001237072.1 or BC58_RS22070. Rhea 12175; KEGG R00765; MetaNetX MNXR99905.
- D-Fructose 6-phosphate + L-glutamine → D-Glucosamine 6-phosphate + L-glutamate in the cytosol. Glutamine-Fructose-6-Phosphate Transaminase (EC 2.6.1.16), encoded by 1005460.3.4598.peg. MetaNetX MNXR100107.
- N,N-diacetylchitobiose + Water ⇌ 2 N-acetyl-D-glucosamine in the cytosol. Hexosaminidase (EC 3.2.1.52), encoded by WP_000529292.1. MetaNetX MNXR5635.
- UDP-glucosamine ⇌ UDP-galactosamine in the cytosol. UDPglucosamine 4-epimerase, encoded by BC58_RS21675 or WP_001265448.1 or BC58_RS13250.
- ATP + D-Glucosamine → ADP + D-Glucosamine 6-phosphate + proton in the cytosol. Hexokinase (D-Glucosamine:ATP) (EC 2.7.1.1, 2.7.1.8), encoded by BC58_RS12235 or WP_001208146.1. Rhea 10951; KEGG R01961; MetaNetX MNXR100613.